MetaCyc:vitamin E biosynthesis (tocopherols) in an organism or community that the file does not name
Subsystem of Model Exported from COBRA Toolbox (emilpaulitz/PCM), a genome-scale metabolic model of an organism or community that the file does not name. It holds 8 reactions and 5 genes.

1. 4-hydroxyphenylpyruvate:oxygen oxidoreductase (hydroxylating,decarboxylating); 1.13.11.27
   O2, oxygen + 3-(4-Hydroxyphenyl)pyruvate -> CO2, carbon dioxide + Homogentisate  (chloroplast)
   Genes: AT1G06570
   Rhea 16189, 16190; KEGG R02521; MetaNetX MNXR94843

2. phytyl-diphosphate:homogentisate phytyltransferase (decarboxylating), EC 2.5.1.115
   [PR010401] Phytyl_diphosphate + Homogentisate -> CO2, carbon dioxide + Diphosphate, Pyrophosphate + 2-Methyl-6-phytylquinol  (chloroplast)
   Genes: At2g18950
   Rhea 37975, 37976; KEGG R07500; MetaNetX MNXR145202
   Note: Imported from aragem model, gpr from Uniprot

3. S-adenosyl-L-methionine:2-methyl-6-phytyl-1,4-benzoquinol C3-methyltransferase, EC 2.1.1.295
   S-Adenosylmethionine + 2-Methyl-6-phytylquinol <-> Adenosylhomocysteine + H+, proton + 2,3-Dimethyl-5-phytylquinol  (chloroplast)
   Genes: At3g63410
   Rhea 37979, 37980; KEGG R07501; MetaNetX MNXR198492

4. rxn07339
   S-Adenosylmethionine + beta-Tocopherol <-> Adenosylhomocysteine + H+, proton + alpha-Tocopherol  (chloroplast)
   Genes: unknown gene
   KEGG R07508; MetaNetX MNXR111129
   Note: Enzyme not yet characterized but beta-tocopherol can be produced and alpha-tocopherol is the most active vitamin E

5. gamma-tocopherol lyase (decyclizing), EC 5.5.1.24
   2,3-Dimethyl-5-phytylquinol <-> gamma-Tocopherol  (chloroplast)
   Genes: At4g32770
   Rhea 37983, 37984; KEGG R07502; MetaNetX MNXR146509

6. S-adenosyl-L-methionine:gamma-tocopherol 5-O-methyltransferase, EC 2.1.1.95
   S-Adenosylmethionine + gamma-Tocopherol -> Adenosylhomocysteine + H+, proton + alpha-Tocopherol  (chloroplast)
   Genes: At1g64970
   Rhea 24012, 24013; KEGG R07236; MetaNetX MNXR146572
   Note: Imported from aragem model, gpr from Uniprot

7. delta-tocopherol lyase (decyclizing), EC 5.5.1.24
   2-Methyl-6-phytylquinol <-> delta-Tocopherol  (chloroplast)
   Genes: At4g32770
   Rhea 37987, 37988; KEGG R07503; MetaNetX MNXR195590

8. S-adenosyl-L-methionine:delta-tocopherol 5-O-methyltransferase, EC 2.1.1.95
   S-Adenosylmethionine + delta-Tocopherol -> Adenosylhomocysteine + H+, proton + beta-Tocopherol  (chloroplast)
   Genes: At1g64970
   Rhea 37991, 37992; KEGG R07504; MetaNetX MNXR188926
   Note: Imported from aragem model, gpr from Uniprot